A KEGG organism pathway
Organism: Saccharolobus sp. E5-1-F (Prokaryotes > Archaea > Thermoproteota > Saccharolobus)
Projected from a reference pathway through KEGG orthologs, so not all of it need apply to this organism.

[Reaction sequence 1]
(1) Oxaloacetate + Acetyl-CoA => Citrate. Citrate + CoA <=> Acetyl-CoA + H2O + Oxaloacetate (R00351, EC 2.3.3.1). Catalysed by citrate synthase: GFS03_01125.
(2) Citrate => Isocitrate. Citrate <=> cis-Aconitate + H2O (R01325, EC 4.2.1.3). Catalysed by aconitate hydratase: acnA (GFS03_06480). Then: Isocitrate <=> cis-Aconitate + H2O (R01900, EC 4.2.1.3). Catalysed by aconitate hydratase: acnA. Alternatively: Citrate <=> Isocitrate (R01324, EC 4.2.1.3). Catalysed by aconitate hydratase: acnA.
(3) Isocitrate => 2-Oxoglutarate. Isocitrate + NADP+ <=> Oxalosuccinate + NADPH + H+ (R01899, EC 1.1.1.42). Catalysed by isocitrate dehydrogenase: GFS03_01535. Then: Oxalosuccinate <=> 2-Oxoglutarate + CO2 (R00268, EC 1.1.1.42). Catalysed by isocitrate dehydrogenase: GFS03_01535. Alternatively: Isocitrate + NADP+ <=> 2-Oxoglutarate + CO2 + NADPH + H+ (R00267, EC 1.1.1.42). Catalysed by isocitrate dehydrogenase: GFS03_01535.

[Reaction sequence 2]
(1) L-2-Aminoadipate => LysW-gamma-L-alpha-aminoadipate. L-2-Aminoadipate + alpha-Aminoadipate carrier protein LysW + ATP <=> LysW-gamma-L-alpha-aminoadipate + ADP + Orthophosphate (R09775, EC 6.3.2.43). Catalysed by [lysine-biosynthesis-protein LysW]---L-2-aminoadipate ligase: lysX (GFS03_10845).
(2) LysW-gamma-L-alpha-aminoadipate => LysW-gamma-L-alpha-aminoadipyl 6-phosphate. LysW-gamma-L-alpha-aminoadipate + ATP <=> LysW-gamma-L-alpha-aminoadipyl 6-phosphate + ADP (R09776, EC 2.7.2.17). Catalysed by [amino group carrier protein]-L-2-aminoadipate/L-glutamate 6-kinase: GFS03_10860.
(3) LysW-gamma-L-alpha-aminoadipyl 6-phosphate => LysW-gamma-L-alpha-aminoadipate 6-semialdehyde. LysW-gamma-L-alpha-aminoadipyl 6-phosphate + NADPH + H+ <=> LysW-gamma-L-alpha-aminoadipate 6-semialdehyde + NADP+ + Orthophosphate (R09777, EC 1.2.1.103). Catalysed by [amino group carrier protein]-6-phospho-L-2-aminoadipate/5-phospho-L-glutamate reductase: GFS03_10865.
(4) LysW-gamma-L-alpha-aminoadipate 6-semialdehyde => LysW-gamma-L-lysine. LysW-gamma-L-alpha-aminoadipate 6-semialdehyde + L-Glutamate <=> LysW-gamma-L-lysine + 2-Oxoglutarate (R09778, EC 2.6.1.118). Catalysed by [amino-group carrier protein]-gamma-(L-lysyl/L-ornithyl)-L-glutamate aminotransferase: GFS03_10840.
(5) LysW-gamma-L-lysine => L-Lysine. LysW-gamma-L-lysine + H2O <=> L-Lysine + alpha-Aminoadipate carrier protein LysW (R09779, EC 3.5.1.130). Catalysed by [amino group carrier protein]-lysine/ornithine hydrolase: GFS03_10835.

[Reaction sequence 3]
(1) L-Glutamate => LysW-L-glutamate. L-Glutamate + alpha-Aminoadipate carrier protein LysW + ATP <=> LysW-L-glutamate + ADP + Orthophosphate (R10929, EC 6.3.2.60). Catalysed by glutamate---[amino group carrier protein] ligase: lysX (GFS03_08525).
(2) LysW-L-glutamate => LysW-L-glutamyl 5-phosphate. LysW-L-glutamate + ATP <=> LysW-L-glutamyl 5-phosphate + ADP (R10930, EC 2.7.2.19). Catalysed by [amino group carrier protein]-L-2-aminoadipate/L-glutamate 6-kinase: GFS03_10860.
(3) LysW-L-glutamyl 5-phosphate => LysW-L-glutamate 5-semialdehyde. LysW-L-glutamyl 5-phosphate + NADPH + H+ <=> LysW-L-glutamate 5-semialdehyde + NADP+ + Orthophosphate (R10931, EC 1.2.1.106). Catalysed by [amino group carrier protein]-6-phospho-L-2-aminoadipate/5-phospho-L-glutamate reductase: GFS03_10865.
(4) LysW-L-glutamate 5-semialdehyde => LysW-L-ornithine. LysW-L-glutamate 5-semialdehyde + L-Glutamate <=> LysW-L-ornithine + 2-Oxoglutarate (R10932, EC 2.6.1.-). Catalysed by [amino-group carrier protein]-gamma-(L-lysyl/L-ornithyl)-L-glutamate aminotransferase: GFS03_10840.
(5) LysW-L-ornithine => L-Ornithine. LysW-L-ornithine + H2O <=> L-Ornithine + alpha-Aminoadipate carrier protein LysW (R10933, EC 3.5.1.132). Catalysed by [amino group carrier protein]-lysine/ornithine hydrolase: GFS03_10835.

[Reaction sequence 4]
(1) 3-Methyl-2-oxobutanoic acid + Acetyl-CoA => alpha-Isopropylmalate. alpha-Isopropylmalate + CoA <=> Acetyl-CoA + 3-Methyl-2-oxobutanoic acid + H2O (R01213, EC 2.3.3.13). Catalysed by 2-isopropylmalate synthase: GFS03_02545, lysS (GFS03_07005), GFS03_10945.
(2) alpha-Isopropylmalate => (2R,3S)-3-Isopropylmalate. alpha-Isopropylmalate <=> 2-Isopropylmaleate + H2O (R03968, EC 4.2.1.33). Catalysed by 3-isopropylmalate/(R)-2-methylmalate dehydratase large subunit: GFS03_02845; 3-isopropylmalate/(R)-2-methylmalate dehydratase small subunit: GFS03_02840. Then: (2R,3S)-3-Isopropylmalate <=> 2-Isopropylmaleate + H2O (R04001, EC 4.2.1.33). Catalysed by 3-isopropylmalate/(R)-2-methylmalate dehydratase large subunit: GFS03_02845; 3-isopropylmalate/(R)-2-methylmalate dehydratase small subunit: GFS03_02840.
(3) (2R,3S)-3-Isopropylmalate => 4-Methyl-2-oxopentanoate. (2R,3S)-3-Isopropylmalate + NAD+ <=> (2S)-2-Isopropyl-3-oxosuccinate + NADH + H+ (R04426, EC 1.1.1.85). Catalysed by 3-isopropylmalate dehydrogenase: GFS03_07955. Then: 4-Methyl-2-oxopentanoate + CO2 <=> (2S)-2-Isopropyl-3-oxosuccinate (R01652). Non-enzymatic.

[Reaction sequence 5 (genes listed for only part of it)]
(1) Pyruvate => (S)-2-Acetolactate. (S)-2-Acetolactate + CO2 <=> 2 Pyruvate (R00226, EC 2.2.1.6). Catalysed by acetolactate synthase I/II/III large subunit: GFS03_03555, GFS03_08830, GFS03_11715.
(2) (S)-2-Acetolactate <=> 3-Hydroxy-3-methyl-2-oxobutanoic acid (R05071, EC 1.1.1.86). Catalysed by ketol-acid reductoisomerase: ilvC (GFS03_04420), ilvC (GFS03_08840).
(3) 3-Hydroxy-3-methyl-2-oxobutanoic acid => (R)-2,3-Dihydroxy-3-methylbutanoate. (R)-2,3-Dihydroxy-3-methylbutanoate + NADP+ <=> 3-Hydroxy-3-methyl-2-oxobutanoic acid + NADPH + H+ (R04440, EC 1.1.1.86). Catalysed by ketol-acid reductoisomerase: ilvC.
  Alternative to steps 2-3: (S)-2-Acetolactate => (R)-2,3-Dihydroxy-3-methylbutanoate. (R)-2,3-Dihydroxy-3-methylbutanoate + NADP+ <=> (S)-2-Acetolactate + NADPH + H+ (R04439, EC 1.1.1.86). Catalysed by ketol-acid reductoisomerase: ilvC.
(4) (R)-2,3-Dihydroxy-3-methylbutanoate => 3-Methyl-2-oxobutanoic acid. (R)-2,3-Dihydroxy-3-methylbutanoate <=> 3-Methyl-2-oxobutanoic acid + H2O (R04441, EC 4.2.1.9). Catalysed by dihydroxy-acid dehydratase: ilvD (GFS03_12175).
(5) 3-Methyl-2-oxobutanoic acid <=> L-Valine. Reaction R01214. No gene is listed for this step.
(6) New starting compound: 2-Oxobutanoate => (S)-2-Aceto-2-hydroxybutanoate. Pyruvate + 2-Oxobutanoate <=> (S)-2-Aceto-2-hydroxybutanoate + CO2 (R08648, EC 2.2.1.6). Catalysed by acetolactate synthase I/II/III large subunit: GFS03_03555, GFS03_08830, GFS03_11715.
(7) (S)-2-Aceto-2-hydroxybutanoate <=> (R)-3-Hydroxy-3-methyl-2-oxopentanoate (R05069, EC 1.1.1.86). Catalysed by ketol-acid reductoisomerase: ilvC.
(8) (R)-3-Hydroxy-3-methyl-2-oxopentanoate => (R)-2,3-Dihydroxy-3-methylpentanoate. (R)-2,3-Dihydroxy-3-methylpentanoate + NADP+ <=> (R)-3-Hydroxy-3-methyl-2-oxopentanoate + NADPH + H+ (R05068, EC 1.1.1.86). Catalysed by ketol-acid reductoisomerase: ilvC.
(9) (R)-2,3-Dihydroxy-3-methylpentanoate => (S)-3-Methyl-2-oxopentanoic acid. (R)-2,3-Dihydroxy-3-methylpentanoate <=> (S)-3-Methyl-2-oxopentanoic acid + H2O (R05070, EC 4.2.1.9). Catalysed by dihydroxy-acid dehydratase: ilvD.
(10) (S)-3-Methyl-2-oxopentanoic acid <=> L-Isoleucine. Reaction R02199. No gene is listed for this step.

[Reaction sequence 6 (genes listed for only part of it)]
(1) Pyruvate => (R)-2-Methylmalate. Reaction R07399. No gene is listed for this step.
(2) (R)-2-Methylmalate => 2-Methylmaleate. (R)-2-Methylmalate <=> 2-Methylmaleate + H2O (R03896, EC 4.2.1.35). Catalysed by 3-isopropylmalate/(R)-2-methylmalate dehydratase large subunit: GFS03_02845; 3-isopropylmalate/(R)-2-methylmalate dehydratase small subunit: GFS03_02840.
(3) 2-Methylmaleate => D-erythro-3-Methylmalate. 2-Methylmaleate + H2O <=> D-erythro-3-Methylmalate (R03898, EC 4.2.1.35). Catalysed by 3-isopropylmalate/(R)-2-methylmalate dehydratase large subunit: GFS03_02845; 3-isopropylmalate/(R)-2-methylmalate dehydratase small subunit: GFS03_02840.
(4) D-erythro-3-Methylmalate => 2-Oxobutanoate. 2-Oxobutanoate + CO2 + NADH + H+ <=> D-erythro-3-Methylmalate + NAD+ (R00994, EC 1.1.1.85). Catalysed by 3-isopropylmalate dehydrogenase: GFS03_07955.

[Further reactions]
  L-Aspartate => 4-Phospho-L-aspartate. ATP + L-Aspartate <=> ADP + 4-Phospho-L-aspartate (R00480, EC 2.7.2.4). Catalysed by aspartate kinase: GFS03_07495.
  4-Phospho-L-aspartate => L-Aspartate 4-semialdehyde. L-Aspartate 4-semialdehyde + Orthophosphate + NADP+ <=> 4-Phospho-L-aspartate + NADPH + H+ (R02291, EC 1.2.1.11). Catalysed by aspartate-semialdehyde dehydrogenase: asd (GFS03_07500).
  Links 2-Oxoglutarate + L-Phenylalanine and L-Glutamate + Phenylpyruvate. L-Phenylalanine + 2-Oxoglutarate <=> Phenylpyruvate + L-Glutamate (R00694, EC 2.6.1.1). Catalysed by aspartate aminotransferase: GFS03_07415.
  Links 2-Oxoglutarate + L-Tyrosine and L-Glutamate + 3-(4-Hydroxyphenyl)pyruvate. L-Tyrosine + 2-Oxoglutarate <=> 3-(4-Hydroxyphenyl)pyruvate + L-Glutamate (R00734, EC 2.6.1.1). Catalysed by aspartate aminotransferase: GFS03_07415.
  2-Oxoglutarate => Succinyl-CoA. 2 Reduced ferredoxin + Succinyl-CoA + CO2 + 2 H+ <=> 2 Oxidized ferredoxin + 2-Oxoglutarate + CoA (R01197, EC 1.2.7.11, 1.2.7.3). Catalysed by 2-oxoglutarate/2-oxoacid ferredoxin oxidoreductase subunit alpha: GFS03_00095; 2-oxoglutarate/2-oxoacid ferredoxin oxidoreductase subunit beta: GFS03_00090.
  2-Oxoglutarate => Succinyl-CoA. 2-Oxoglutarate + CoA + NAD+ <=> Succinyl-CoA + CO2 + NADH + H+ (R08549, EC 1.2.1.105). Catalysed by dihydrolipoyl dehydrogenase: GFS03_01235, GFS03_06345.
  2-Oxoadipate => Glutaryl-CoA. 2-Oxoadipate + CoA + NAD+ <=> Glutaryl-CoA + CO2 + NADH + H+ (R01933, EC 1.2.1.-). Catalysed by dihydrolipoyl dehydrogenase: GFS03_01235, GFS03_06345.
  2-Oxoadipate <=> L-2-Aminoadipate. L-2-Aminoadipate + 2-Oxoglutarate <=> 2-Oxoadipate + L-Glutamate (R01939, EC 2.6.1.39). Catalysed by 2-aminoadipate transaminase: GFS03_11050.
  Pyruvate => Acetyl-CoA. Pyruvate + CoA + NAD+ <=> Acetyl-CoA + CO2 + NADH + H+ (R00209, EC 1.2.1.104). Catalysed by dihydrolipoyl dehydrogenase: GFS03_01235, GFS03_06345.
  Pyruvate => Acetyl-CoA. 2 Reduced ferredoxin + Acetyl-CoA + CO2 + 2 H+ <=> 2 Oxidized ferredoxin + Pyruvate + CoA (R01196, EC 1.2.7.1, 1.2.7.11). Catalysed by pyruvate ferredoxin oxidoreductase alpha subunit: GFS03_00330, GFS03_03275; pyruvate ferredoxin oxidoreductase beta subunit: GFS03_00335, GFS03_03270, GFS03_03420; pyruvate ferredoxin oxidoreductase delta subunit: GFS03_00325, GFS03_03280, GFS03_03430; pyruvate ferredoxin oxidoreductase gamma subunit: GFS03_00320, GFS03_03435; 2-oxoglutarate/2-oxoacid ferredoxin oxidoreductase subunit alpha: GFS03_00095; 2-oxoglutarate/2-oxoacid ferredoxin oxidoreductase subunit beta: GFS03_00090.
  3-Methyl-2-oxobutanoic acid => 2-Methylpropanoyl-CoA. 3-Methyl-2-oxobutanoic acid + CoA + NAD+ <=> 2-Methylpropanoyl-CoA + CO2 + NADH + H+ (R01210, EC 1.2.1.25). Catalysed by dihydrolipoyl dehydrogenase: GFS03_01235, GFS03_06345.
  3-Methyl-2-oxobutanoic acid => 2-Methylpropanoyl-CoA. 3-Methyl-2-oxobutanoic acid + CoA + 2 Oxidized ferredoxin <=> 2-Methylpropanoyl-CoA + CO2 + 2 Reduced ferredoxin + H+ (R07160, EC 1.2.7.7). Catalysed by 2-oxoisovalerate ferredoxin oxidoreductase alpha subunit: GFS03_03425.
  2-Oxobutanoate => Propanoyl-CoA. 2 Oxidized ferredoxin + 2-Oxobutanoate + CoA <=> 2 Reduced ferredoxin + Propanoyl-CoA + CO2 + 2 H+ (R01199, EC 1.2.7.1). Catalysed by pyruvate ferredoxin oxidoreductase alpha subunit: GFS03_00330, GFS03_03275; pyruvate ferredoxin oxidoreductase beta subunit: GFS03_00335, GFS03_03270, GFS03_03420; pyruvate ferredoxin oxidoreductase delta subunit: GFS03_00325, GFS03_03280, GFS03_03430; pyruvate ferredoxin oxidoreductase gamma subunit: GFS03_00320, GFS03_03435.
  (S)-3-Methyl-2-oxopentanoic acid => (S)-2-Methylbutanoyl-CoA. (S)-3-Methyl-2-oxopentanoic acid + CoA + NAD+ <=> (S)-2-Methylbutanoyl-CoA + CO2 + NADH + H+ (R03171, EC 1.2.1.25). Catalysed by dihydrolipoyl dehydrogenase: GFS03_01235, GFS03_06345.
  (S)-3-Methyl-2-oxopentanoic acid => (S)-2-Methylbutanoyl-CoA. (S)-3-Methyl-2-oxopentanoic acid + CoA + 2 Oxidized ferredoxin <=> (S)-2-Methylbutanoyl-CoA + CO2 + 2 Reduced ferredoxin + H+ (R08567, EC 1.2.7.7). Catalysed by 2-oxoisovalerate ferredoxin oxidoreductase alpha subunit: GFS03_03425.
  Oxaloacetate <=> L-Aspartate. L-Aspartate + 2-Oxoglutarate <=> Oxaloacetate + L-Glutamate (R00355, EC 2.6.1.1). Catalysed by aspartate aminotransferase: GFS03_07415.
  alpha-Isopropylmalate => (2R,3S)-3-Isopropylmalate. (2R,3S)-3-Isopropylmalate <=> alpha-Isopropylmalate (R10170, EC 4.2.1.33). Catalysed by 3-isopropylmalate/(R)-2-methylmalate dehydratase large subunit: GFS03_02845; 3-isopropylmalate/(R)-2-methylmalate dehydratase small subunit: GFS03_02840.
  (2R,3S)-3-Isopropylmalate => 4-Methyl-2-oxopentanoate. (2R,3S)-3-Isopropylmalate + NAD+ <=> 4-Methyl-2-oxopentanoate + CO2 + NADH + H+ (R10052, EC 1.1.1.85). Catalysed by 3-isopropylmalate dehydrogenase: GFS03_07955.
  4-Methyl-2-oxopentanoate => 3-Methylbutanoyl-CoA. 4-Methyl-2-oxopentanoate + CoA + NAD+ <=> 3-Methylbutanoyl-CoA + CO2 + NADH + H+ (R01651, EC 1.2.1.25). Catalysed by dihydrolipoyl dehydrogenase: GFS03_01235, GFS03_06345.
  4-Methyl-2-oxopentanoate => 3-Methylbutanoyl-CoA. 4-Methyl-2-oxopentanoate + CoA + 2 Oxidized ferredoxin <=> 3-Methylbutanoyl-CoA + CO2 + 2 Reduced ferredoxin + H+ (R08566, EC 1.2.7.7). Catalysed by 2-oxoisovalerate ferredoxin oxidoreductase alpha subunit: GFS03_03425.
  L-Alanine <=> Pyruvate. L-Alanine + Glyoxylate <=> Pyruvate + Glycine (R00369, EC 2.6.1.-). Catalysed by 2-aminoadipate transaminase: GFS03_11050.
  2-(2'-Methylthio)ethylmalic acid <=> 3-(2'-Methylthio)ethylmalic acid (R08620, EC 4.2.1.170). Catalysed by 3-isopropylmalate/(R)-2-methylmalate dehydratase large subunit: GFS03_02845.
  2-(3'-Methylthio)propylmalic acid <=> 3-(3'-Methylthio)propylmalic acid (R08624, EC 4.2.1.170). Catalysed by 3-isopropylmalate/(R)-2-methylmalate dehydratase large subunit: GFS03_02845.
  2-(4'-Methylthio)butylmalic acid <=> 3-(4'-Methylthio)butylmalic acid (R08628, EC 4.2.1.170). Catalysed by 3-isopropylmalate/(R)-2-methylmalate dehydratase large subunit: GFS03_02845.
  2-(5'-Methylthio)pentylmalic acid <=> 3-(5'-Methylthio)pentylmalic acid (R08634, EC 4.2.1.170). Catalysed by 3-isopropylmalate/(R)-2-methylmalate dehydratase large subunit: GFS03_02845.
  2-(6'-Methylthio)hexylmalic acid <=> 3-(6'-Methylthio)hexylmalic acid (R08641, EC 4.2.1.170). Catalysed by 3-isopropylmalate/(R)-2-methylmalate dehydratase large subunit: GFS03_02845.
  2-(7'-Methylthio)heptylmalic acid <=> 3-(7'-Methylthio)heptylmalic acid (R08645, EC 4.2.1.170). Catalysed by 3-isopropylmalate/(R)-2-methylmalate dehydratase large subunit: GFS03_02845.

Name of this pathway: 2-Oxocarboxylic acid metabolism - Saccharolobus sp. E5-1-F
KEGG pathway sule01210
Class: Pathway map

2-Oxocarboxylic acids, also called 2-oxo acids and alpha-keto acids, are the most elementary set of metabolites that includes pyruvate (2-oxopropanoate), 2-oxobutanoate, oxaloacetate (2-oxosuccinate) and 2-oxoglutarate. This diagram illustrates the architecture of chain extension and modification reaction modules for 2-oxocarboxylic acids. The chain extension module RM001 is a tricarboxylic pathway where acetyl-CoA derived carbon is used to extend the chain length by one. The chain modification modules RM002 (including RM032) and RM033, together with a reductive amination step (RC00006 or RC00036), generate basic and branched-chain amino acids, respectively. The modification module RM030 is used in the biosynthesis of glucosinolates, a class of plant secondary metabolites, for conversion to oxime followed by addition of thio-glucose moiety. Furthermore, the chain extension from 2-oxoadipate to 2-oxosuberate is followed by coenzyme B biosynthesis in methonogenic archaea.

[Modules complete in this genome]
  Lysine biosynthesis, mediated by LysW, 2-aminoadipate => lysine (M00031)
  Citrate cycle, first carbon oxidation, oxaloacetate => 2-oxoglutarate (M00010)
  Citrate cycle, second carbon oxidation, 2-oxoglutarate => oxaloacetate (M00011)
  Ornithine biosynthesis, mediated by LysW, glutamate => ornithine (M00763)
  Leucine biosynthesis, 2-oxoisovalerate => 2-oxoisocaproate (M00432)
  Pyruvate oxidation, pyruvate => acetyl-CoA (M00307)

[Related pathways]
  Citrate cycle (TCA cycle); Arginine biosynthesis; Alanine, aspartate and glutamate metabolism; Glycine, serine and threonine metabolism; Cysteine and methionine metabolism; Valine, leucine and isoleucine biosynthesis; Lysine biosynthesis; Lysine degradation; Pyruvate metabolism; Propanoate metabolism; Methane metabolism
